Nucleotide excision repair - Actinomyces sp. HMT897
KEGG pathway acth03420
Organism: Actinomyces sp. HMT897 (Prokaryotes > Bacteria > Actinomycetota > Actinomyces)
Derived from the reference map by orthology, which does not show that the pathway is active here.
Only part of this genome's gene assignments is listed here.
Class: Genetic Information Processing > Replication and repair

[Genes]
* ligA (JJJ15_10140): (GenBank) NAD-dependent DNA ligase LigA [K01972; EC 6.5.1.2]
* polA (JJJ15_01150): (GenBank) DNA polymerase I [K02335; EC 2.7.7.7]
* JJJ15_09730: ATP-dependent DNA helicase UvrD2 [K03657; EC 5.6.2.4]
* JJJ15_11405: UvrD-helicase domain-containing protein [K03657; EC 5.6.2.4]
* uvrA (JJJ15_00815): excinuclease ABC subunit A [K03701]
* uvrB (JJJ15_01110): excinuclease ABC subunit B [K03702]
* uvrC (JJJ15_00770): excinuclease ABC subunit C [K03703]
* mfd (JJJ15_06000): (GenBank) transcription-repair coupling factor [K03723; EC 5.6.2.4]
* JJJ15_07990: DEAD\/DEAH box helicase [K10843; EC 5.6.2.4]
